Selenocompound metabolism - Francisella tularensis subsp. tularensis SCHU S4
KEGG pathway ftu00450
Organism: Francisella tularensis subsp. tularensis SCHU S4 (Prokaryotes > Bacteria > other Gammaproteobacteria > Francisella)
Genes are placed on KEGG's reference pathway by orthology. The organism may not use every step.
Class: Metabolism > Metabolism of other amino acids

[Reactions]
* L-Selenocysteine => L-Alanine + Hydrogen selenide. L-Selenocysteine + Reduced acceptor <=> Hydrogen selenide + L-Alanine + Acceptor (R03599, EC 4.4.1.16). Catalysed by cysteine desulfurase / selenocysteine lyase: csdB (FTT_0578).
* Selenate => Adenylyl selenate. ATP + Selenate <=> Diphosphate + Adenylyl selenate (R04929, EC 2.7.7.4). Catalysed by sulfate adenylyltransferase subunit 1: cysN (FTT_1050c).
* L-Selenomethionine => Selenomethionyl-tRNA(Met). ATP + L-Selenomethionine + tRNA(Met) <=> AMP + Diphosphate + Selenomethionyl-tRNA(Met) (R04773, EC 6.1.1.10). Catalysed by methionyl-tRNA synthetase: metG (FTT_1290).
* Selenite => Hydrogen selenide. Hydrogen selenide + 3 NADP+ + 3 H2O <=> Selenite + 3 NADPH + 5 H+ (R03596, EC 1.8.1.9). Catalysed by thioredoxin reductase (NADPH): trxB (FTT_0489c).
* Methylselenic acid => Methaneselenol. 2 NADPH + 2 H+ + Methylselenic acid <=> 2 NADP+ + 2 H2O + Methaneselenol (R09372, EC 1.8.1.9). Catalysed by thioredoxin reductase (NADPH): trxB.
